# Cardiolipin Biosynthesis CL(18:1(9Z)/16:1(9Z)/22:6(4Z,7Z,10Z,13Z,16Z,19Z)/18:0) (SMP0214393)

Organism: Homo sapiens
Category: Metabolite Pathway / Metabolic

## Description
Cardiolipin (CL) is an important component of the inner mitochondrial membrane where it constitutes about 20% of the total lipid composition. It is essential for the optimal function of numerous enzymes that are involved in mitochondrial energy metabolism (Wikipedia). Cardiolipin biosynthesis occurs mainly in the mitochondria, but there also exists an alternative synthesis route for CDP-diacylglycerol that takes place in the endoplasmic reticulum. This second route may supplement this pathway. All membrane-localized enzymes are coloured dark green in the image. First, dihydroxyacetone phosphate (or glycerone phosphate) from glycolysis is used by the cytosolic enzyme glycerol-3-phosphate dehydrogenase [NAD(+)] to synthesize sn-glycerol 3-phosphate. Second, the mitochondrial outer membrane enzyme glycerol-3-phosphate acyltransferase esterifies an acyl-group to the sn-1 position of sn-glycerol 3-phosphate to form 1-acyl-sn-glycerol 3-phosphate (lysophosphatidic acid or LPA). Third, the enzyme 1-acyl-sn-glycerol-3-phosphate acyltransferase converts LPA into phosphatidic acid (PA or 1,2-diacyl-sn-glycerol 3-phosphate) by esterifying an acyl-group to the sn-2 position of the glycerol backbone. PA is then transferred to the inner mitochondrial membrane to continue cardiolipin synthesis. Fourth, magnesium-dependent phosphatidate cytidylyltransferase catalyzes the conversion of PA into CDP-diacylglycerol. Fifth, CDP-diacylglycerol--glycerol-3-phosphate 3-phosphatidyltransferase synthesizes phosphatidylglycerophosphate (PGP). Sixth, phosphatidylglycerophosphatase and protein-tyrosine phosphatase dephosphorylates PGP to form phosphatidylglycerol (PG). Last, cardiolipin synthase catalyzes the synthesis of cardiolipin by transferring a phosphatidyl group from a second CDP-diacylglycerol to PG. It requires a divalent metal cation cofactor.

## Reactions among these elements
1. Dihydroxyacetone phosphate + NADH => Glycerol 3-phosphate + NAD; catalyst: Glycerol-3-phosphate dehydrogenase [NAD(+)], cytoplasmic (GPD1)
2. Oleoyl-CoA + Glycerol 3-phosphate => Coenzyme A + LysoPA(18:1(9Z)/0:0); catalyst: Glycerol-3-phosphate acyltransferase (GPAM), glycerol-3-phosphate acyltransferase
3. LysoPA(18:1(9Z)/0:0) + Palmitoleyl-CoA => PA(18:1(9Z)/16:1(9Z)) + Coenzyme A; catalyst: 1-Acyl-sn-glycerol-3-phosphate acyltransferase epsilon (AGPAT5)
4. Cytidine triphosphate + PA(18:1(9Z)/16:1(9Z)) => Pyrophosphate + CDP-DG(18:1(9Z)/16:1(9Z)); catalyst: Phosphatidate cytidylyltransferase 2 (CDS2)
5. CDP-DG(18:1(9Z)/16:1(9Z)) + Glycerol 3-phosphate => PGP(18:1(9Z)/16:1(9Z)) + Cytidine monophosphate; catalyst: CDP-diacylglycerol--glycerol-3-phosphate 3-phosphatidyltransferase, mitochondrial (PGS1)

## Proteins
Glycerol-3-phosphate dehydrogenase [NAD(+)], cytoplasmic (GPD1, P21695); 1-Acyl-sn-glycerol-3-phosphate acyltransferase epsilon (AGPAT5, Q9NUQ2); Phosphatidate cytidylyltransferase 2 (CDS2, O95674); CDP-diacylglycerol--glycerol-3-phosphate 3-phosphatidyltransferase, mitochondrial (PGS1, Q32NB8); Phosphatidylglycerophosphatase and protein-tyrosine phosphatase 1 (PTPMT1, Q8WUK0); Cardiolipin synthase (CRLS1, Q9UJA2); Glycerol-3-phosphate acyltransferase

## Genes in the diagram
GPAM

## Metabolites
CDP-DG(18:1(9Z)/16:1(9Z)); CDP-DG(22:6(4Z,7Z,10Z,13Z,16Z,19Z)/18:0); Coenzyme A; Cytidine monophosphate; Cytidine triphosphate; Dihydroxyacetone phosphate; Glycerol 3-phosphate; Hydrogen Ion; LysoPA(18:1(9Z)/0:0); NAD; NADH; Oleoyl-CoA; PA(18:1(9Z)/16:1(9Z)); Palmitoleyl-CoA; PG(16:0/16:0); PGP(18:1(9Z)/16:1(9Z)); Phosphate; Pyrophosphate; Water

## References
PMID 16678169, PMID 21173190, PMID 22409430, PMID 16460752, PMID 24549054, PMID 7772607, PMID 14702039, PMID 17974005